Triacylglycerol Degradation TG(16:0/16:0/20:1(11Z)) (SMP0012476, PW013339)

Organism: Arabidopsis thaliana
Category: Metabolite Pathway / Metabolic

Description:
In higher plants, the primary seed storage reserve is triacylglycerol rather than carbohydrates. Thus, triacylglycerol degradation is an important pathway from which plants obtain energy for growth. First, triacylglycerol lipase, an enzyme localized to the oil body (storage vacuole) membrane, catalyzes the conversion of a triglyceride into a 1,2-diglyceride. Second, the predicted enzyme diglyceride lipase (coloured orange in the image) is theorized to catalyze the conversion of a 1,2-diglyceride iinto a 2-acylglycerol. Third, a 2-acylglycerol is spontaneously converted into a 1-monoglyceride. Fourth, acylhydrolase catalyzes the conversion of a 1-monoglyceride into glycerol. Fifth, glycerol kinase catalyzes the conversion of glycerol into glycerol 3-phosphate. Sixth, glycerol-3-phosphate dehydrogenase (coloured dark green in the image), localized to the mitochondrial inner membrane, catalyzes the conversion of glycerol 3-phosphate into glycerone phosphate.

Reactions:
1. Water + TG(16:0/16:0/20:1(11Z))[iso3] => Hydrogen Ion + 11Z-Eicosenoic acid + DG(16:0/16:0/0:0); enzyme: triacylglycerol lipase (SDP1); EC 3.1.1.3
2. Water + DG(16:0/16:0/0:0) => Palmitic acid + Hydrogen Ion + MG(0:0/16:0/0:0); enzyme: diglyceride lipase (?); EC 3.1.1.34/3.1.1.79
3. MG(0:0/16:0/0:0) => MG(16:0/0:0/0:0); spontaneous
4. Water + MG(16:0/0:0/0:0) => Glycerol + Palmitic acid + Hydrogen Ion; enzyme: acylhydrolase (DSEL); EC 3.1.1.23
5. Glycerol + Adenosine triphosphate <=> Adenosine diphosphate + Hydrogen Ion + Glycerol 3-phosphate; enzyme: glycerol kinase (NHO1); EC 2.7.1.30
6. Transport: Glycerol 3-phosphate [Cytosol] => Glycerol 3-phosphate [Mitochondrial Inner Membrane]; transporter: glycerol 3-phosphate transporter (?)
7. Glycerol 3-phosphate + an electron-transfer quinone => Glycerone phosphate + electron-transfer quinol; enzyme: glycerol-3-phosphate dehydrogenase (SDP6); EC 1.1.5.3

Linked pathways:
diacylglycerol and triacylglycerol biosynthesis via TG(16:0/16:0/20:1(11Z))[iso3]

Proteins:
glycerol kinase (NHO1, Q9M8L4); acylhydrolase (DSEL, O49523); glycerol 3-phosphate transporter (?, Z0Z000); glycerol-3-phosphate dehydrogenase (SDP6, Q9SS48); diglyceride lipase (?, Z0Z000); triacylglycerol lipase (SDP1, Q9LZA6)

Metabolites:
11Z-Eicosenoic acid; Adenosine diphosphate; Adenosine triphosphate; DG(16:0/16:0/0:0); Glycerol; Glycerol 3-phosphate; Glycerone phosphate; Hydrogen Ion; MG(0:0/16:0/0:0); MG(16:0/0:0/0:0); Palmitic acid; TG(16:0/16:0/20:1(11Z))[iso3]; Water; an electron-transfer quinone; electron-transfer quinol

References:
PMID 22303259, PMID 21477884, PMID 14756771, PMID 12586344, PMID 11130712, PMID 27862469, PMID 11130713